lane122s000542_bin.1.s (franciscozorrilla/soil_auxo): ATP-driven transport
Organism: an organism or community that the file does not name
3 reactions and 7 genes.
The model file names no subsystems; reactions are grouped by the subsystem or pathway that their identifiers have in BiGG, VMH, KEGG or MetaCyc, so a group may be only a fragment of its pathway.

reaction | equation | compartment | EC | gene rule | PMID
L-arginine transport via ABC system | L-Arginine [extracellular space] + ATP [cytosol] + H2O [cytosol] => ADP [cytosol] + L-Arginine [cytosol] + H+ [cytosol] + Phosphate [cytosol] | several | 3.6.3.21 | NODE_12_length_97434_cov_187_317070_81 and NODE_17_length_41844_cov_169_415783_22 | -
Raffinose transport via ABC system (import) | ATP [cytosol] + H2O [cytosol] + Raffinose [extracellular space] => ADP [cytosol] + H+ [cytosol] + Phosphate [cytosol] + Raffinose [cytosol] | several | - | NODE_12_length_97434_cov_187_317070_2 and NODE_12_length_97434_cov_187_317070_3 | -
L-threonine transport via ABC system | ATP [cytosol] + H2O [cytosol] + L-Threonine [extracellular space] => ADP [cytosol] + H+ [cytosol] + Phosphate [cytosol] + L-Threonine [cytosol] | several | - | NODE_1_length_931149_cov_187_710032_126 and NODE_1_length_931149_cov_187_710032_127 and NODE_1_length_931149_cov_187_710032_129 | -